1392476.3 (emmamglass/PATHGENN): Pentose phosphate pathway
Organism: Staphylococcus aureus subsp. aureus 6850
21 reactions and 28 genes.
The model file names no subsystems; reactions are grouped by the subsystem or pathway that their identifiers have in BiGG, VMH, KEGG or MetaCyc, so a group may be only a fragment of its pathway.
The model names genes by KEGG entries, such as salx:SALLE_v1c03860. These are probably homologs, not this organism's own genes.

1. Phosphoglucomutase, EC 5.4.2.2, 5.4.2.7
   Ribose 1-phosphate <-> alpha-D-Ribose 5-phosphate  (cytosol)
   Genes: salx:SALLE_v1c03860 or saue:RSAU_000093 or suu:M013TW_2456

2. Transketolase, EC 2.2.1.1
   D-Xylulose5-phosphate + alpha-D-Ribose 5-phosphate <-> Glyceraldehyde3-phosphate + Sedoheptulose7-phosphate  (cytosol)
   Genes: apv:Apar_0129 or suu:M013TW_1290

3. Transaldolase, EC 2.2.1.2
   Sedoheptulose7-phosphate + Glyceraldehyde3-phosphate <-> D-fructose-6-phosphate + D-Erythrose4-phosphate  (cytosol)
   Genes: sah:SaurJH1_1868

4. D-Fructose 6-phosphate:D-glyceraldehyde-3-phosphate glycolaldehyde transferase, EC 2.2.1.1
   D-Xylulose5-phosphate + D-Erythrose4-phosphate <-> Glyceraldehyde3-phosphate + 6-O-phosphonato-beta-D-fructofuranose  (cytosol)
   Genes: apv:Apar_0129 or suu:M013TW_1290

5. 2-Deoxy-D-Ribose-5-Phosphate Acetaldehyde-Lyase (D-Glyceraldehyde-3-Phosphate-Forming), EC 4.1.2.4
   deoxyribose-5-phosphate <-> Acetaldehyde + Glyceraldehyde3-phosphate  (cytosol)
   Genes: sar:SAR2225 or saue:RSAU_000092

6. D-Arabino-Hex-3-Ulose-6-Phosphate Isomerase, EC 5.3.1.27
   D-arabino-6-Phospho-hex-3-ulose <-> 6-O-phosphonato-beta-D-fructofuranose  (cytosol)
   Genes: saue:RSAU_000525

7. ATP:(R)-glycerate 2-phosphotransferase, EC 2.7.1.-, 2.7.1.165, 2.7.1.31
   Glycerate + ATP <-> ADP + H+ + 2-Phospho-D-glycerate  (cytosol)
   Genes: saue:RSAU_000717 or caer:CSV91_07250 or sau:SA2220

8. 2-Deoxy-D-ribose 1-phosphate 1,5-phosphomutase, EC 5.4.2.7
   deoxyribose-1-phosphate <-> deoxyribose-5-phosphate  (cytosol)
   Genes: saue:RSAU_000093

9. Deoxyribokinase, EC 2.7.1.15
   ADP + H+ + deoxyribose-5-phosphate <-> Thyminose + ATP  (cytosol)
   Genes: mbj:KQ51_01759 or sau:SA0258

10. Ribokinase, EC 2.7.1.15
   ATP + D-Ribose <-> ADP + H+ + ribose-5-phosphate  (cytosol)
   Genes: mbj:KQ51_01759 or sau:SA0258

11. 5-phosphoribose isomerase, EC 5.3.1.6
   ribose-5-phosphate <-> D-Ribulose5-phosphate  (cytosol)
   Genes: tmt:Tmath_0186 or sar:SAR2422 or pcay:FRD00_24375

12. Phosphogluconate Dehydrogenase (Decarboxylating), EC 1.1.1.351, 1.1.1.44
   6-Phospho-D-gluconate + NADP <-> NADPH + CO2 + D-Ribulose5-phosphate  (cytosol)
   Genes: snu:SPNA45_01674 or sau:SA1342 or mkr:MKOR_00050

13. D-Arabino-Hex-3-Ulose-6-Phosphate Formaldehyde-Lyase (D-Ribulose-5-Phosphate-Forming), EC 4.1.2.43
   Formaldehyde + D-Ribulose5-phosphate <-> D-arabino-6-Phospho-hex-3-ulose  (cytosol)
   Genes: sam:MW0525

14. Erythrose-4-Phosphate Epimerase, EC 5.1.3.1
   D-Ribulose5-phosphate <-> D-Xylulose5-phosphate  (cytosol)
   Genes: saue:RSAU_001104

15. 5-phosphoribose pyrophosphorylase, EC 2.7.6.1
   ATP + ribose-5-phosphate <-> AMP + H+ + PRPP  (cytosol)
   Genes: sau:SA0458

16. 6-phosphoglucose dehydrogenase, EC 1.1.1.49
   NADP + beta-D-Glucose 6-phosphate <-> NADPH + H+ + 6-phospho-D-glucono-1-5-lactone  (cytosol)
   Genes: sau:SA1336

17. 6-Phosphogluconolactonase, EC 3.1.1.31
   6-phospho-D-glucono-1-5-lactone + H2O <-> H+ + 6-Phospho-D-gluconate  (cytosol)
   Genes: saue:RSAU_001808

18. Gluconokinase, EC 2.7.1.12
   ATP + GLCN <-> ADP + H+ + 6-Phospho-D-gluconate  (cytosol)
   Genes: suu:M013TW_2471

19. beta-D-Glucose:NADP+ 1-oxoreductase, EC 1.1.1.119, 1.1.1.47
   NADP + beta-D-Glucose <-> NADPH + H+ + Gluconolactone  (cytosol)
   Genes: fpsz:AMR72_17290

20. D-Glucono-1,5-lactone lactonohydrolase, EC 3.1.1.17
   Gluconolactone + H2O <-> GLCN + H+  (cytosol)
   Genes: lyg:C1N55_02070

21. beta-D-Glucose:NAD+ 1-oxoreductase, EC 1.1.1.118, 1.1.1.47
   NAD + beta-D-Glucose <-> NADH + H+ + Gluconolactone  (cytosol)
   Genes: fpsz:AMR72_17290